One subsystem of AGORA2 Clostridium botulinum F str 230613, a genome-scale metabolic model of Clostridium botulinum F str 230613, version 2.01: 8 reactions and 9 genes.

1. 4-Hydroxy-L-threonine synthase, EC 4.2.3.1
   H2O + O-Phospho-4-hydroxy-L-threonine → 4-Hydroxy-L-threonine + phosphate  (cytosol)
   Genes: g.3249.peg.315

2. Erythrose 4-phosphate dehydrogenase, EC 1.2.1.72
   D-Erythrose 4-phosphate + H2O + NAD+ ⇌ 4-Phospho-D-erythronate + 2 H+ + NADH  (cytosol)
   Genes: 758678.3.1160.peg

3. Erythronate 4-phosphate (4per) dehydrogenase, EC 1.1.1.290
   4-Phospho-D-erythronate + NAD+ ⇌ H+ + NADH + 2-Oxo-3-hydroxy-4-phosphobutanoate  (cytosol)
   Genes: 758678.3.1190_4.peg or 758678.3.3894_4.peg

4. NAD-dependent threonine 4-phosphate dehydrogenase, EC 1.1.1.262
   NAD+ + O-Phospho-4-hydroxy-L-threonine ⇌ 2-Amino-3-oxo-4-phosphonooxybutyrate + H+ + NADH  (cytosol)
   Genes: 758678.3.2309_7.peg

5. Pyridoxine biosynthesis glutamine amidotransferase, EC 2.4.2.-
   Glyceraldehyde 3-phosphate + L-glutamine + D-ribulose 5-phosphate(2-) → L-glutamate + 3 H2O + H+ + phosphate + Pyridoxal 5-phosphate  (cytosol)
   Genes: 758678.3.peg.2945

6. Pyridoxamine Kinase, EC 2.7.1.35
   ATP + Pyridoxamine → ADP + H+ + Pyridoxamine 5-phosphate  (cytosol)
   Genes: ((g.3249.peg.739)) or ((g.3249.peg.861))

7. Pyridoxal Kinase, EC 2.7.1.35
   ATP + Pyridoxal → ADP + H+ + Pyridoxal 5-phosphate  (cytosol)
   Genes: 758678.3.1480_11.peg

8. Pyridoxine Kinase, EC 2.7.1.35
   ATP + Pyridoxine → ADP + H+ + Pyridoxine 5-phosphate  (cytosol)
   Genes: ((g.3249.peg.739)) or ((g.3249.peg.861))

Genes: g.3249.peg.315, 758678.3.1160.peg, 758678.3.1190_4.peg, 758678.3.3894_4.peg, 758678.3.2309_7.peg, 758678.3.peg.2945, g.3249.peg.739, g.3249.peg.861, 758678.3.1480_11.peg

Subsystem: Vitamin B6 metabolism